One subsystem of Path2Models BMID000000140983, a genome-scale metabolic model of Escherichia coli (strain K12 / MC4100 / BW2952): 13 reactions and 18 genes.
The model assigns no subsystems; reactions are grouped by the KEGG pathway of their KEGG reaction, so a group may be only a fragment of its pathway. Arrows are two-way because the pipeline did not curate directions.

1. ATP:FMN adenylyltransferase, EC 2.7.7.2
   H(+) + ATP + flavin mononucleotide <=> diphosphate(3-) + FAD  (intracellular)
   Genes: BWG_0023 or MetaCyc_GI18_25_MONOMER
   KEGG R00161

2. GTP 7,8-8,9-dihydrolase (diphosphate-forming), EC 3.5.4.25
   3 H2O + GTP <=> 2 H(+) + diphosphate(3-) + formate + 2,5-diamino-4-hydroxy-6-(5-phosphonatoribosylamino)pyrimidine(3-)  (intracellular)
   Genes: BWG_1108 or MetaCyc_GI18_1151_MONOMER
   KEGG R00425

3. 2,5-Diamino-6-hydroxy-4-(5-phosphoribosylamino)-pyrimidine 2-aminohydrolase, EC 3.5.4.26
   H(+) + H2O + 2,5-diamino-4-hydroxy-6-(5-phosphonatoribosylamino)pyrimidine(3-) <=> NH4(+) + 5-amino-6-(5-phospho-D-ribosylamino)uracil  (intracellular)
   Genes: BWG_0296 or MetaCyc_GI18_308_MONOMER
   KEGG R03459

4. 5-amino-6-(5-phosphoribitylamino)uracil:NADP+ 1'-oxidoreductase, EC 1.1.1.193
   H(+) + 5-amino-6-(5-phospho-D-ribosylamino)uracil + NADPH <=> 5-amino-6-(5-phospho-D-ribitylamino)uracil + NADP(+)  (intracellular)
   Genes: BWG_0296 or MetaCyc_GI18_308_MONOMER
   KEGG R03458

5. R07280, EC 3.1.3.-
   5-amino-6-(D-ribitylamino)uracil + phosphate <=> 5-amino-6-(5-phospho-D-ribitylamino)uracil + H2O  (intracellular)
   KEGG R07280

6. FMNH2:NADP+ oxidoreductase, EC 1.5.1.-, 1.5.1.29, 1.5.1.38, 1.5.1.39
   2 H(+) + flavin mononucleotide + NADPH <=> FMNH2 + NADP(+)  (intracellular)
   Genes: BWG_0789 or BWG_3520 or MetaCyc_GI18_3661_MONOMER or MetaCyc_GI18_823_MONOMER
   KEGG R05706

7. FMNH2:NAD+ oxidoreductase, EC 1.5.1.-, 1.5.1.29, 1.5.1.39, 1.5.1.41, 1.5.1.42
   2 H(+) + NADH(2-) + flavin mononucleotide <=> FMNH2 + NAD(+)  (intracellular)
   Genes: BWG_3520 or BWG_0789
   KEGG R05705

8. D-ribulose 5-phosphate formate-lyase (L-3,4-dihydroxybutan-2-one 4-phosphate-forming), EC 4.1.99.12
   H(+) + 1-deoxy-L-glycero-tetrulose 4-phosphate + formate <=> D-ribulose 5-phosphate(2-)  (intracellular)
   Genes: BWG_2753 or MetaCyc_GI18_2861_MONOMER
   KEGG R07281

9. riboflavin-5-phosphate phosphohydrolase (acid optimum), EC 3.1.3.-, 3.1.3.2
   H2O + flavin mononucleotide <=> riboflavin + phosphate  (intracellular)
   Genes: BWG_0832 or BWG_3769
   KEGG R00548

10. ATP:riboflavin 5'-phosphotransferase, EC 2.7.1.26
   H(+) + flavin mononucleotide + ADP <=> riboflavin + ATP  (intracellular)
   Genes: BWG_0023 or MetaCyc_GI18_25_MONOMER
   KEGG R00549

11. 6,7-Dimethyl-8-(1-D-ribityl)lumazine:6,7-dimethyl-8-(1-D-ribityl)lumazine 2,3-butanediyltransferase, EC 2.5.1.9
   H(+) + riboflavin + 5-amino-6-(D-ribitylamino)uracil <=> H(+) + 2 6,7-dimethyl-8-(1-D-ribityl)lumazine  (intracellular)
   Genes: BWG_1478 or MetaCyc_GI18_1524_MONOMER
   KEGG R00066

12. 5-amino-6-(D-ribitylamino)uracil butanedionetransferase, EC 2.5.1.78, 2.5.1.9
   H(+) + 6,7-dimethyl-8-(1-D-ribityl)lumazine + 2 H2O + phosphate <=> H(+) + 1-deoxy-L-glycero-tetrulose 4-phosphate + 5-amino-6-(D-ribitylamino)uracil  (intracellular)
   Genes: BWG_0297 or MetaCyc_GI18_309_MONOMER
   KEGG R04457

13. CTP:riboflavin 5'-phosphotransferase, EC 2.7.1.161
   H(+) + CDP + flavin mononucleotide <=> riboflavin + CTP(3-)  (intracellular)
   Genes: BWG_0023
   KEGG R08574

Subsystem: Riboflavin metabolism